R_hominis (behzadk/ParaGEM): genome-scale metabolic model of an organism or community that the file does not name
File R_hominis.xml in the GitHub repository behzadk/ParaGEM.

The model has 1307 reactions, 966 metabolites and 566 genes. Metabolites by compartment: cytosol 692, extracellular space 150, periplasm 124.
The model file names no subsystems; reactions are grouped by the subsystem or pathway that their identifiers have in BiGG, VMH, KEGG or MetaCyc, so a group may be only a fragment of its pathway.

Subsystems (reactions, genes):
- Exchange and demand reactions: 149, 0
- Cell Envelope Biosynthesis: 106, 42
- Alternate Carbon Metabolism: 89, 72
- Nucleotide Salvage Pathway: 87, 44
- Glycerophospholipid metabolism: 86, 12
- Transport, Inner Membrane: 78, 24
- Cofactor and Prosthetic Group Biosynthesis: 78, 60
- Transport: 76, 83
- Transport, Outer Membrane Porin: 53, 2
- Membrane Lipid Metabolism: 45, 9
- Transport, extracellular: 29, 13
- Arginine and proline metabolism: 27, 20
- Inorganic Ion Transport and Metabolism: 26, 11
- Purine and Pyrimidine Biosynthesis: 22, 23
- Glycolysis / Gluconeogenesis: 20, 28
- Tyrosine, Tryptophan, and Phenylalanine Metabolism: 20, 22
- Reactions with no subsystem: 19, 12
- Valine, leucine, and isoleucine metabolism: 15, 11
- Methionine Metabolism: 15, 10
- Threonine and Lysine Metabolism: 13, 13
- Folate Metabolism: 11, 6
- Lipopolysaccharide Biosynthesis / Recycling: 10, 0
- Glycine and Serine Metabolism: 9, 10
- Cysteine Metabolism: 9, 8
- Histidine metabolism: 9, 11
- Aromatic Compound degradation: 9, 1
- Pentose phosphate pathway: 9, 9
- Pyruvate metabolism: 8, 8
- Alanine and Aspartate Metabolism: 8, 8
- Citric Acid Cycle: 7, 8
- Carbohydrates and related molecules: 7, 4
- Amino acids and related molecules: 7, 6
- Transport, Outer Membrane: 6, 2
- Galactose metabolism: 6, 4
- Pyrimidine metabolism: 6, 5
- Central Metabolism: 6, 3
- Murein Recycling: 5, 6
- Vitamins and Cofactor Biosynthesis: 5, 3
- Anaplerotic Reactions: 5, 4
- NAD Metabolism: 5, 3
- Butanoate metabolism: 4, 1
- Lipids: 4, 1
- Methylglyoxal Metabolism: 4, 8
- Oxidative Phosphorylation: 4, 2
- Amino Acid Metabolism: 4, 3
- Lysine biosynthesis: 3, 1
- Nucleotide Metabolism: 3, 3
- Nitrogen metabolism: 3, 2
- Fructose and mannose metabolism: 3, 1
- Glutamate metabolism: 3, 5
- Glycine, serine, alanine, and threonine metabolism: 3, 3
- PHAs Metabolism: 2, 0
- Nucleotides and nucleic acids: 2, 2
- Fatty Acid Degradation: 2, 2
- Coenzymes and prosthetic groups: 2, 0
- Glycerolipid metabolism: 2, 1
- Sulfur metabolism: 2, 0
- Glycine, serine and threonine metabolism: 2, 0
- Starch and sucrose metabolism: 2, 4
- Riboflavin metabolism: 2, 2
- Polyprenyl Metabolism: 2, 1
- Glucan Metabolism: 2, 2
- Glyoxylate and dicarboxylate metabolism: 2, 1
- Energy Metabolism: 2, 3
- Murein Biosynthesis: 2, 2
- Biomass and maintenance functions: 2, 4
- Respiration: 2, 2
- Pentose and glucuronate interconversions: 2, 0
- Xylan Metabolism: 2, 2
- Aromatic Compounds Degradation, B Ketoadipate pathway: 1, 0
- Benzoate degradation: 1, 1
- Pyruvate Met: 1, 1
- Nucleotides: 1, 1
- 1 2 Propanediol Catabolism: 1, 0
- Starch metabolism: 1, 1
- Phenylalanine, tyrosine and tryptophan biosynthesis: 1, 2
- Cellulose Metabolism: 1, 1
- Other Amino Acid Metabolism: 1, 1
- Glyoxylate Metabolism: 1, 1
- Glycogen Metabolism: 1, 1
- Nitrite metabolism: 1, 1
- Anaplerotic Pathway: 1, 0
- Laminarine Metabolism: 1, 2
- Nicotinate and nicotinamide metabolism: 1, 1
- Nitrate Reduction Pathway: 1, 0
- Fatty Acid Metabolism: 1, 0
- Propanoate metabolism: 1, 1
- Pyridoxine Metabolism: 1, 0
- ATP-driven transport: 1, 3
- Raffinose Metabolism: 1, 1
- Alternate Carbon source: 1, 1
- Secondary transporters: 1, 1
- Cofactor Metabolism: 1, 0
- Glycogen and sucrose metabolism: 1, 0
- Alanine, aspartate and glutamate metabolism: 1, 1
- Oxidoreduction of electron transfer metabolites: 1, 0
- SUCC transport: 1, 1
- Cofactor and Prosthetic Group Metabolism: 1, 2
- Nucleotide interconversion: 1, 0
- Thiamine metabolism: 1, 0
- Tryptophan metabolism: 1, 3
- UREA CYCLE: 1, 0

Biomass reaction Biomass reaction: 0.00022315 10-Formyltetrahydrofolate [cytosol] + 0.514035 L-Alanine [cytosol] + 0.00022315 S-Adenosyl-L-methionine [cytosol] + 0.295991 L-Arginine [cytosol] + 0.241217 L-Asparagine [cytosol] + 0.241217 L-Aspartate [cytosol] + 54.1613 ATP [cytosol] + 0.00520851 Calcium [cytosol] + 0.00520851 Chloride [cytosol] + 0.000576388 Coenzyme A [cytosol] + 0.000100067 Co2+ [cytosol] + 0.133598 CTP [cytosol] + 0.000709478 Cu2+ [cytosol] + 0.0916417 L-Cysteine [cytosol] + 0.0261836 DATP [cytosol] + 0.0270352 DCTP [cytosol] + 0.0270352 DGTP [cytosol] + 0.0261836 DTTP [cytosol] + 0.00022315 Flavin adenine dinucleotide oxidized [cytosol] + 0.00671952 Fe2+ [cytosol] + 0.00781326 Fe3+ [cytosol] + 0.263337 L-Glutamine [cytosol] + 0.263337 L-Glutamate [cytosol] + 0.613051 Glycine [cytosol] + 0.215241 GTP [cytosol] + 48.6343 H2O [cytosol] + 0.0948018 L-Histidine [cytosol] + 0.290725 L-Isoleucine [cytosol] + 0.195325 Potassium [cytosol] + 0.0194691 KDO(2)-lipid IV(A) [periplasm] + 0.450835 L-Leucine [cytosol] + 0.343392 L-Lysine [cytosol] + 0.15379 L-Methionine [cytosol] + 0.00868085 Magnesium [cytosol] + 0.00022315 5,10-Methylenetetrahydrofolate [cytosol] + 0.000691466 Mn2+ [cytosol] + 0.000100067 Menaquinol 8 [cytosol] + 0.0139034 Two disacharide linked murein units, pentapeptide crosslinked tetrapeptide (A2pm->D-ala) (middle of chain) [periplasm] + 0.00183223 Nicotinamide adenine dinucleotide [cytosol] + 0.000447301 Nicotinamide adenine dinucleotide phosphate [cytosol] + 0.01788 Phosphatidylethanolamine (dihexadecanoyl, n-C16:0) [cytosol] + 0.045977 Phosphatidylethanolamine (dihexadecanoyl, n-C16:0) [periplasm] + 0.0541905 Phosphatidylethanolamine (dihexadec-9enoyl, n-C16:1) [cytosol] + 0.0210742 Phosphatidylethanolamine (dihexadec-9enoyl, n-C16:1) [periplasm] + 0.18539 L-Phenylalanine [cytosol] + 0.00022315 Protoheme [cytosol] + 0.221204 L-Proline [cytosol] + 0.00022315 Pyridoxal 5'-phosphate [cytosol] + 0.00022315 Riboflavin [cytosol] + 0.215937 L-Serine [cytosol] + 0.00022315 Siroheme [cytosol] + 0.00434092 Sulfate [cytosol] + 0.00022315 5,6,7,8-Tetrahydrofolate [cytosol] + 0.00022315 Thiamine diphosphate [cytosol] + 0.253858 L-Threonine [cytosol] + 0.0568813 L-Tryptophan [cytosol] + 0.137989 L-Tyrosine [cytosol] + 0.144201 UTP [cytosol] + 0.423447 L-Valine [cytosol] + 0.00034123 Zinc [cytosol] => 53.9864 ADP [cytosol] + 53.9864 H+ [cytosol] + 53.982 Phosphate [cytosol] + 0.774424 Diphosphate [cytosol]